Terpenoid backbone biosynthesis in Enterococcus faecium E2134
Subsystem of AGORA2 Enterococcus faecium E2134, a genome-scale metabolic model of Enterococcus faecium E2134, version 2.01. It holds 12 reactions and 5 genes.

reaction | equation | compartment | EC | gene rule | PMID
DXPS: 1-deoxy-D-xylulose 5-phosphate synthase | Glyceraldehyde 3-phosphate + H+ + Pyruvate => CO2 + 1-deoxy-D-xylulose 5-phosphate | cytosol | 4.1.3.37 | 1138919.3.1009.peg | -
DXPRIi: 1-deoxy-D-xylulose reductoisomerase | 1-deoxy-D-xylulose 5-phosphate + H+ + NADPH => 2-C-methyl-D-erythritol 4-phosphate + NADP+ | cytosol | 1.1.1.267 | - | -
MEPCT: 2-C-methyl-D-erythritol 4-phosphate cytidylyltransferase | 2-C-methyl-D-erythritol 4-phosphate + CTP + H+ => 4-(cytidine 5-diphospho)-2-C-methyl-D-erythritol + Diphosphate | cytosol | 2.7.7.60 | OKE_RS08490 | -
CDPMEK: 4-(cytidine 5-diphospho)-2-C-methyl-D-erythritol kinase | 4-(cytidine 5-diphospho)-2-C-methyl-D-erythritol + ATP => 2-phospho-4-(cytidine 5-diphospho)-2-C-methyl-D-erythritol + ADP + H+ | cytosol | 2.7.1.148 | OKE_RS17390 | -
MECDPS: 2-C-methyl-D-erythritol 2,4-cyclodiphosphate synthase | 2-phospho-4-(cytidine 5-diphospho)-2-C-methyl-D-erythritol => 2-C-methyl-D-erythritol 2,4-cyclodiphosphate + CMP | cytosol | 4.6.1.12 | - | -
MECDPDH2: 2C-methyl-D-erythritol 2,4 cyclodiphosphate dehydratase | 2-C-methyl-D-erythritol 2,4-cyclodiphosphate + NADH => 1-hydroxy-2-methyl-2-(E)-butenyl 4-diphosphate + H2O + NAD+ | cytosol | 1.17.7.1 | - | -
DMPPS: 1-hydroxy-2-methyl-2-(E)-butenyl 4-diphosphate reductase (dmpp) | 1-hydroxy-2-methyl-2-(E)-butenyl 4-diphosphate + H+ + NADH => Dimethylallyl diphosphate + H2O + NAD+ | cytosol | 1.17.1.2 | - | -
GGTT: geranylgeranyltranstransferase | 2-trans,6-trans,10-trans-geranylgeranyl diphosphate(3-) + Isopentenyl diphosphate => all-trans-Pentaprenyl diphosphate + Diphosphate | cytosol | 2.5.1.81 | OKE_RS16950 or OKE_RS16945 | -
PPTT: trans-pentaprenyltranstransferase | Isopentenyl diphosphate + all-trans-Pentaprenyl diphosphate => all-trans-Hexaprenyl diphosphate + Diphosphate | cytosol | 2.5.1.90 | OKE_RS16950 or OKE_RS16945 | -
HEXTT: trans-hexaprenyltranstransferase | all-trans-Hexaprenyl diphosphate + Isopentenyl diphosphate => all-trans-Heptaprenyl diphosphate + Diphosphate | cytosol | 2.5.1.30 | OKE_RS16945 and OKE_RS16950 | -
HETT: all-trans-Heptaprenyltransferase | all-trans-Heptaprenyl diphosphate + Isopentenyl diphosphate => all-trans-Octaprenyl diphosphate + Diphosphate | cytosol | 2.5.1.90 | - | -
PREN: prenyl transferase | Farnesyl diphosphate + 4 Isopentenyl diphosphate => all-trans-Heptaprenyl diphosphate + 4 Diphosphate | cytosol | 2.5.1.30 | - | -